Beta oxidation of unsaturated fatty acids (n-9) (peroxisomal) in Homo sapiens
Subsystem of MCF7_ecModel_deletions_AcCoA (SysBioChalmers/EnzymeConstrained_humanModels), a genome-scale metabolic model of Homo sapiens. It holds 40 reactions and 8 genes.

1. (arm) (arm_HMR_3326)
   hexacosenoyl-CoA + O2 → pmet_HMR_3326  (peroxisome)
   Genes: ACOX3 or ACOX1

2. (No1) (HMR_3327No1)
   H2O [peroxisome] + trans,cis-2,17-hexacosadienoyl-CoA [peroxisome] + 1.52877e-07 prot_Q08426 [extracellular] → 3(S)-hydroxy-hexacosenoyl-CoA [peroxisome]
   Genes: EHHADH

3. (arm) (arm_HMR_3328)
   3(S)-hydroxy-hexacosenoyl-CoA + NAD+ → pmet_HMR_3328  (peroxisome)
   Genes: EHHADH or HSD17B4

4. (arm) (arm_HMR_3329)
   3-oxo-hexacosenoyl-CoA + CoA → pmet_HMR_3329  (peroxisome)
   Genes: ACAA1 or MYO5B

5. (arm) (arm_HMR_3330)
   (15Z)-tetracosenoyl-CoA + O2 → pmet_HMR_3330  (peroxisome)
   Genes: ACOX3 or ACOX1

6. (No1) (HMR_3331No1)
   H2O [peroxisome] + trans,cis-2,15-tetracosadienoyl-CoA [peroxisome] + 1.52877e-07 prot_Q08426 [extracellular] → 3(S)-hydroxy-cis-15-tetracosaenoyl-CoA [peroxisome]
   Genes: EHHADH

7. (arm) (arm_HMR_3332)
   3(S)-hydroxy-cis-15-tetracosaenoyl-CoA + NAD+ → pmet_HMR_3332  (peroxisome)
   Genes: EHHADH or HSD17B4

8. (arm) (arm_HMR_3333)
   3-oxo-cis-15-tetracosaenoyl-CoA + CoA → pmet_HMR_3333  (peroxisome)
   Genes: ACAA1 or MYO5B

9. (arm) (arm_HMR_3334)
   (13Z)-docosenoyl-CoA + O2 → pmet_HMR_3334  (peroxisome)
   Genes: ACOX3 or ACOX1

10. (No1) (HMR_3335No1)
   H2O [peroxisome] + trans,cis-2,13-docosadienoyl-CoA [peroxisome] + 1.52877e-07 prot_Q08426 [extracellular] → 3(S)-hydroxy-13-cis-docosenoyl-CoA [peroxisome]
   Genes: EHHADH

11. (arm) (arm_HMR_3336)
   3(S)-hydroxy-13-cis-docosenoyl-CoA + NAD+ → pmet_HMR_3336  (peroxisome)
   Genes: EHHADH or HSD17B4

12. (arm) (arm_HMR_3337)
   3-oxo-13cis-docosenoyl-CoA + CoA → pmet_HMR_3337  (peroxisome)
   Genes: ACAA1 or MYO5B

13. (arm) (arm_HMR_3338)
   (11Z)-eicosenoyl-CoA + O2 → pmet_HMR_3338  (peroxisome)
   Genes: ACOX3 or ACOX1

14. (No1) (HMR_3339No1)
   H2O [peroxisome] + trans,cis-2,11-eicosadienoyl-CoA [peroxisome] + 1.52877e-07 prot_Q08426 [extracellular] → 3(S)-hydroxy-11-cis-eicosenoyl-CoA [peroxisome]
   Genes: EHHADH

15. (arm) (arm_HMR_3340)
   3(S)-hydroxy-11-cis-eicosenoyl-CoA + NAD+ → pmet_HMR_3340  (peroxisome)
   Genes: EHHADH or HSD17B4

16. (arm) (arm_HMR_3341)
   3-oxo-11-cis-eicosenoyl-CoA + CoA → pmet_HMR_3341  (peroxisome)
   Genes: ACAA1 or MYO5B

17. (arm) (arm_HMR_3342)
   O2 + oleoyl-CoA → pmet_HMR_3342  (peroxisome)
   Genes: ACOX3 or ACOX1

18. (No1) (HMR_3343No1)
   H2O [peroxisome] + trans,cis-octadeca-2,9-dienoyl-CoA [peroxisome] + 1.52877e-07 prot_Q08426 [extracellular] → (S)-3-hydroxyoleyleoyl-CoA [peroxisome]
   Genes: EHHADH

19. (arm) (arm_HMR_3344)
   (S)-3-hydroxyoleyleoyl-CoA + NAD+ → pmet_HMR_3344  (peroxisome)
   Genes: EHHADH or HSD17B4

20. (arm) (arm_HMR_3345)
   3-oxooleoyl-CoA + CoA → pmet_HMR_3345  (peroxisome)
   Genes: ACAA1 or MYO5B

21. (arm) (arm_HMR_3346)
   7-hexadecenoyl-CoA + O2 → pmet_HMR_3346  (peroxisome)
   Genes: ACOX3 or ACOX1

22. (No1) (HMR_3347No1)
   H2O [peroxisome] + trans,cis-hexadeca-2,7-dienoyl-CoA [peroxisome] + 1.52877e-07 prot_Q08426 [extracellular] → (S)-3-hydroxy-7-hexadecenoyl-CoA [peroxisome]
   Genes: EHHADH

23. (arm) (arm_HMR_3348)
   (S)-3-hydroxy-7-hexadecenoyl-CoA + NAD+ → pmet_HMR_3348  (peroxisome)
   Genes: EHHADH or HSD17B4

24. (arm) (arm_HMR_3349)
   3-oxo-7-hexadecenoyl-CoA + CoA → pmet_HMR_3349  (peroxisome)
   Genes: ACAA1 or MYO5B

25. (arm) (arm_HMR_3350)
   5-tetradecenoyl-CoA + O2 → pmet_HMR_3350  (peroxisome)
   Genes: ACOX3 or ACOX1

26. (No1) (HMR_3351No1)
   H2O [peroxisome] + trans,cis-myristo-2,5-dienoyl-CoA [peroxisome] + 1.52877e-07 prot_Q08426 [extracellular] → cis-(3S)-hydroxytetradec-5-enoyl-CoA [peroxisome]
   Genes: EHHADH

27. (arm) (arm_HMR_3352)
   cis-(3S)-hydroxytetradec-5-enoyl-CoA + NAD+ → pmet_HMR_3352  (peroxisome)
   Genes: EHHADH or HSD17B4

28. (arm) (arm_HMR_3353)
   3-oxomyrist-5-enoyl-CoA + CoA → pmet_HMR_3353  (peroxisome)
   Genes: ACAA1 or MYO5B

29. (arm) (arm_HMR_3355)
   (2E)-dodecenoyl-CoA → pmet_HMR_3355  (peroxisome)
   Genes: EHHADH or ECI1 or ECI2

30. (arm) (arm_HMR_3364)
   O2 + palmitoleoyl-CoA → pmet_HMR_3364  (peroxisome)
   Genes: ACOX3 or ACOX1

31. (No1) (HMR_3365No1)
   H2O [peroxisome] + trans,cis-hexadeca-2,9-dienoyl-CoA [peroxisome] + 1.52877e-07 prot_Q08426 [extracellular] → (S)-3-hydroxypalmitoleoyl-CoA [peroxisome]
   Genes: EHHADH

32. (arm) (arm_HMR_3367)
   (S)-3-hydroxypalmitoleoyl-CoA + NAD+ → pmet_HMR_3367  (peroxisome)
   Genes: EHHADH or HSD17B4

33. (arm) (arm_HMR_3368)
   3-oxopalmitoleoyl-CoA + CoA → pmet_HMR_3368  (peroxisome)
   Genes: ACAA1 or MYO5B

34. (arm) (arm_HMR_3369)
   (7Z)-tetradecenoyl-CoA + O2 → pmet_HMR_3369  (peroxisome)
   Genes: ACOX3 or ACOX1

35. (No1) (HMR_3370No1)
   H2O [peroxisome] + trans,cis-myristo-2,7-dienoyl-CoA [peroxisome] + 1.52877e-07 prot_Q08426 [extracellular] → cis-(3S)-hydroxytetradec-7-enoyl-CoA [peroxisome]
   Genes: EHHADH

36. (arm) (arm_HMR_3372)
   cis-(3S)-hydroxytetradec-7-enoyl-CoA + NAD+ → pmet_HMR_3372  (peroxisome)
   Genes: EHHADH or HSD17B4

37. (arm) (arm_HMR_3373)
   3-oxomyrist-7-enoyl-CoA + CoA → pmet_HMR_3373  (peroxisome)
   Genes: ACAA1 or MYO5B

38. (arm) (arm_HMR_3375)
   (2E)-dodecenoyl-CoA → pmet_HMR_3375  (peroxisome)
   Genes: EHHADH or ECI1 or ECI2

39. (reversible) (arm) (arm_HMR_3355_REV)
   (3Z)-dodecenoyl-CoA → pmet_HMR_3355_REV  (peroxisome)
   Genes: EHHADH or ECI1 or ECI2

40. (reversible) (arm) (arm_HMR_3375_REV)
   (5Z)-dodecenoyl-CoA → pmet_HMR_3375_REV  (peroxisome)
   Genes: EHHADH or ECI1 or ECI2